One subsystem of gel_base_model (margu2/iGEL604-GEM), a genome-scale metabolic model of an organism or community that the file does not name: 7 reactions and 8 genes.

reaction | equation | compartment | EC | gene rule | PMID
acetyl-CoA:phosphate acetyltransferase | Orthophosphate + Acetyl-CoA <-> CoA + Acetyl phosphate | system | 2.3.1.8 | IB49_09645 or IB49_15075 | -
ATP:acetate phosphotransferase | ATP + Acetate <-> ADP + Acetyl phosphate | system | 2.7.2.1, 2.7.2.15 | IB49_05785 | -
acetyl-phosphate:sulfite S-acetyltransferase (acyl-phosphate hydrolysing, 2-oxoethyl-forming) | Orthophosphate + Sulfoacetaldehyde <-> Sulfite + Acetyl phosphate | system | 2.3.3.15 | IB49_12360 | -
L-glutamate:NAD+ oxidoreductase (deaminating) | H2O + NAD+ + L-Glutamate <-> NADH + Ammonia + 2-Oxoglutarate + H+ | system | 1.4.1.2, 1.4.1.3, 1.4.1.14 | IB49_02960 | -
taurine:2-oxoglutarate aminotransferase | 2-Oxoglutarate + Taurine <-> L-Glutamate + Sulfoacetaldehyde | system | 2.6.1.55 | IB49_17520 | -
taurine:pyruvate aminotransferase | Pyruvate + Taurine <-> L-Alanine + Sulfoacetaldehyde | system | 2.6.1.77 | IB49_17520 | -
L-alanine:NAD+ oxidoreductase (deaminating) | H2O + NAD+ + L-Alanine <-> NADH + Ammonia + Pyruvate + H+ | system | 1.4.1.1 | IB49_05645 or IB49_14860 | -

Subsystem: Taurine and hypotaurine metabolism